SRR9220442.asm1 (Gibbons-Lab/2021_microbiome_course_data): Pyrimidine metabolism
Organism: an organism or community that the file does not name
4 reactions and 3 genes.
The model file names no subsystems; reactions are grouped by the subsystem or pathway that their identifiers have in BiGG, VMH, KEGG or MetaCyc, so a group may be only a fragment of its pathway.

reaction | equation | compartment | EC | gene rule | PMID
DCTP deaminase | CTP + H2O + H+ => Ammonium + UTP | cytosol | 3.5.4.13 | k141_7_14 | -
RNTR4_2 | Reduced FMN + UTP => DUTP + FMN C17H19N4O9P + H2O | cytosol | - | k141_11_251 | -
Pyruvate kinase(5) | H+ + IDP + Phosphoenolpyruvate => ITP + Pyruvate | cytosol | 2.7.1.40 | k141_17_238 | -
RNTR3_2 | CTP + Reduced FMN => DCTP + FMN C17H19N4O9P + H2O | cytosol | - | k141_11_251 | -

Genes: k141_7_14, k141_17_238, k141_11_251